Peptidoglycan biosynthesis in Lacticaseibacillus rhamnosus
Subsystem of Lactobacillus rhamnosus L31 (Tjmoutinho/Lactobacillus), a genome-scale metabolic model of Lacticaseibacillus rhamnosus. It holds 7 reactions and 5 genes.
The model file names no subsystems; reactions are grouped by the subsystem or pathway that their identifiers have in BiGG, VMH, KEGG or MetaCyc, so a group may be only a fragment of its pathway.

- ATP + L-Lysine + UDP-N-acetylmuramoyl-L-alanyl-D-glutamate ⇌ ADP + Phosphate + H+ + UDP-N-acetylmuramoyl-L-alanyl-D-glutamyl-L-lysine in the cytosol. UDP-N-acetylmuramoyl-L-alanyl-D-glutamate:L-lysine gamma-ligase (ADP-forming) (EC 6.3.2.7), encoded by 1390386_._3_._peg_._2746.
- H2O + Bactoprenyl diphosphate → Phosphate + 2 H+ + Undecaprenylphosphate in the cytosol. Undecaprenyl-diphosphate phosphohydrolase (EC 3.6.1.27), encoded by 1390386_._3_._peg_._89.
- Undecaprenylphosphate + UDPMurAc(oyl-L-Ala-D-gamma-Glu-L-Lys-D-Ala-D-Ala) ⇌ UMP + MurAc(oyl-L-Ala-D-gamma-Glu-L-Lys-D-Ala-D-Ala)-diphospho- undecaprenol in the cytosol. UDPMurAc(oyl-L-Ala-D-gamma-Glu-L-Lys-D-Ala-D-Ala):undecaprenyl-phosphate phospho-N-acetylmuramoyl-pentapeptide-transferase (EC 2.7.8.13), encoded by 1390386_._3_._peg_._478.
- Undecaprenylphosphate + UDP-N-acetylmuramoyl-L-alanyl-D-glutamyl-6-carboxy-L-lysyl-D-alanyl- D-alanine ⇌ UMP + Undecaprenyl-diphospho-N-acetylmuramoyl-L-alanyl-D-glutamyl-meso-2-6-diaminopimeloyl-D-alanyl-D-alanine in the cytosol. UDP-N-acetylmuramoyl-L-alanyl-gamma-D-glutamyl-meso-2,6-diaminopimeloyl-D-alanyl-D-alanine:undecaprenyl-phosphate phospho-N-acetylmuramoyl-pentapeptide-transferase (EC 2.7.8.13), encoded by 1390386_._3_._peg_._478.
- UDP-N-acetylglucosamine + Undecaprenyl-diphospho-N-acetylmuramoyl-L-alanyl-D-glutamyl-meso-2-6-diaminopimeloyl-D-alanyl-D-alanine ⇌ UDP + Undecaprenyl-diphospho-N-acetylmuramoyl--N-acetylglucosamine-L-ala-D-glu-meso-2-6-diaminopimeloyl-D-ala-D-ala in the cytosol. UDP-N-acetyl-D-glucosamine:undecaprenyl-diphospho-N-acetylmuramoyl-L-alanyl-gamma-D-glutamyl-meso-2,6-diaminopimeloyl-D-alanyl-D-alanine 4-beta-N-acetylglucosaminlytransferase (EC 2.4.1.227), encoded by 1390386_._3_._peg_._480.
- UDP-N-acetylglucosamine + MurAc(oyl-L-Ala-D-gamma-Glu-L-Lys-D-Ala-D-Ala)-diphospho- undecaprenol ⇌ UDP + Undecaprenyl-diphospho-N-acetylmuramoyl-(N-acetylglucosamine)-L-alanyl-gamma-D-glutamyl-L-lysyl-D-alanyl-D-alanine in the cytosol. UDP-N-acetyl-D-glucosamine:N-acetyl-alpha-D-muramyl(oyl-L-Ala-gamma-D-Glu-L-Lys-D-Ala-D-Ala)-diphosphoundecaprenol 4-beta-N-acetylglucosaminlytransferase (EC 2.4.1.227), encoded by 1390386_._3_._peg_._480.
- ATP + NH3 + Undecaprenyl-diphospho-N-acetylmuramoyl-(N-acetylglucosamine)-L-alanyl-gamma-D-glutamyl-L-lysyl-D-alanyl-D-alanine → ADP + Phosphate + H+ + Undecaprenyl-diphospho-N-acetylmuramoyl-(N-acetylglucosamine)-L-alanyl-D-isoglutaminyl-L-lysyl-D-alanyl-D-alanine in the cytosol. Undecaprenyl-diphospho-N-acetylmuramoyl-(N-acetylglucosamine)-L-alanyl-gamma-D-glutamyl-L-lysyl-D-alanyl-D-alanine:ammonia ligase (ADP-forming) (EC 6.3.5.-), encoded by 1390386_._3_._peg_._848.